Cardiolipin Biosynthesis CL(11:0/i-16:0/18:0/i-19:0) (SMP0262593)

Organism: Mus musculus
Category: Metabolite Pathway / Metabolic

Description:
Cardiolipin (CL) is an important component of the inner mitochondrial membrane where it constitutes about 20% of the total lipid composition. It is essential for the optimal function of numerous enzymes that are involved in mitochondrial energy metabolism (Wikipedia). Cardiolipin biosynthesis occurs mainly in the mitochondria, but there also exists an alternative synthesis route for CDP-diacylglycerol that takes place in the endoplasmic reticulum. This second route may supplement this pathway. All membrane-localized enzymes are coloured dark green in the image. First, dihydroxyacetone phosphate (or glycerone phosphate) from glycolysis is used by the cytosolic enzyme glycerol-3-phosphate dehydrogenase [NAD(+)] to synthesize sn-glycerol 3-phosphate. Second, the mitochondrial outer membrane enzyme glycerol-3-phosphate acyltransferase esterifies an acyl-group to the sn-1 position of sn-glycerol 3-phosphate to form 1-acyl-sn-glycerol 3-phosphate (lysophosphatidic acid or LPA). Third, the enzyme 1-acyl-sn-glycerol-3-phosphate acyltransferase converts LPA into phosphatidic acid (PA or 1,2-diacyl-sn-glycerol 3-phosphate) by esterifying an acyl-group to the sn-2 position of the glycerol backbone. PA is then transferred to the inner mitochondrial membrane to continue cardiolipin synthesis. Fourth, magnesium-dependent phosphatidate cytidylyltransferase catalyzes the conversion of PA into CDP-diacylglycerol. Fifth, CDP-diacylglycerol--glycerol-3-phosphate 3-phosphatidyltransferase synthesizes phosphatidylglycerophosphate (PGP). Sixth, phosphatidylglycerophosphatase and protein-tyrosine phosphatase dephosphorylates PGP to form phosphatidylglycerol (PG). Last, cardiolipin synthase catalyzes the synthesis of cardiolipin by transferring a phosphatidyl group from a second CDP-diacylglycerol to PG. It requires a divalent metal cation cofactor.

References:
PMID 3027100, PMID 3755721, PMID 3015943, PMID 1721057, PMID 16682971, PMID 16141072